# Microbial metabolism in diverse environments - Gimesia panareensis (part 1 of 2)
KEGG pathway gpn01120
Organism: Gimesia panareensis (Prokaryotes > Bacteria > Planctomycetota > Gimesia)
Projected from a reference pathway through KEGG orthologs, so not all of it need apply to this organism.
Class: Pathway map

Pentose phosphate pathway (Pentose phosphate cycle) (module M00004, complete in this genome):
1. beta-D-Glucose 6-phosphate <=> D-Glucono-1,5-lactone 6-phosphate. beta-D-Glucose 6-phosphate + NADP+ <=> D-Glucono-1,5-lactone 6-phosphate + NADPH + H+ (R02736, EC 1.1.1.363, 1.1.1.49). Catalysed by glucose-6-phosphate 1-dehydrogenase: zwf (Pan110_51430). Alternatively: beta-D-Glucose 6-phosphate + NAD+ <=> D-Glucono-1,5-lactone 6-phosphate + NADH + H+ (R10907, EC 1.1.1.363). Catalysed by glucose-6-phosphate 1-dehydrogenase: zwf.
2. D-Glucono-1,5-lactone 6-phosphate <=> 6-Phospho-D-gluconate. D-Glucono-1,5-lactone 6-phosphate + H2O <=> 6-Phospho-D-gluconate (R02035, EC 3.1.1.31). Catalysed by 6-phosphogluconolactonase: pgl_1 (Pan110_22510), pgl_2 (Pan110_31480), pgl_3 (Pan110_33170), pgl_4 (Pan110_47230).
3. 6-Phospho-D-gluconate <=> D-Ribulose 5-phosphate. 6-Phospho-D-gluconate + NADP+ <=> D-Ribulose 5-phosphate + CO2 + NADPH + H+ (R01528, EC 1.1.1.44). Catalysed by 6-phosphogluconate dehydrogenase: gndA (Pan110_22430). Alternatively: 6-Phospho-D-gluconate + NAD+ <=> D-Ribulose 5-phosphate + CO2 + NADH + H+ (R10221, EC 1.1.1.343). Catalysed by 6-phosphogluconate dehydrogenase: gndA.
4. D-Ribulose 5-phosphate <=> D-Xylulose 5-phosphate (R01529, EC 5.1.3.1). Catalysed by ribulose-phosphate 3-epimerase: rpe (Pan110_24610).
5. From the product of step 3: D-Ribulose 5-phosphate <=> D-Ribose 5-phosphate. D-Ribose 5-phosphate <=> D-Ribulose 5-phosphate (R01056, EC 5.3.1.6). Catalysed by ribose 5-phosphate isomerase B: rpiB_1 (Pan110_07920), rpiB_2 (Pan110_11830).
6. D-Ribose 5-phosphate + D-Xylulose 5-phosphate <=> Sedoheptulose 7-phosphate + D-Glyceraldehyde 3-phosphate. Sedoheptulose 7-phosphate + D-Glyceraldehyde 3-phosphate <=> D-Ribose 5-phosphate + D-Xylulose 5-phosphate (R01641, EC 2.2.1.1). Catalysed by transketolase: dxs_2 (Pan110_54370), tktA (Pan110_54380).
7. Sedoheptulose 7-phosphate + D-Glyceraldehyde 3-phosphate <=> D-Erythrose 4-phosphate + D-Fructose 6-phosphate (R08575, EC 2.2.1.2). Catalysed by transaldolase: tal_1 (Pan110_50680).
8. D-Erythrose 4-phosphate + D-Xylulose 5-phosphate <=> D-Fructose 6-phosphate + D-Glyceraldehyde 3-phosphate. D-Fructose 6-phosphate + D-Glyceraldehyde 3-phosphate <=> D-Erythrose 4-phosphate + D-Xylulose 5-phosphate (R01067, EC 2.2.1.1). Catalysed by transketolase: dxs_2, tktA.
9. D-Fructose 6-phosphate <=> alpha-D-Glucose 6-phosphate. alpha-D-Glucose 6-phosphate <=> D-Fructose 6-phosphate (R13199, EC 5.3.1.9). Catalysed by glucose-6-phosphate isomerase: pgi (Pan110_03730).
10. alpha-D-Glucose 6-phosphate <=> beta-D-Glucose 6-phosphate (R02739, EC 5.3.1.9). Catalysed by glucose-6-phosphate isomerase: pgi.

Ectoine biosynthesis, aspartate => ectoine (module M00033, complete in this genome):
1. L-Aspartate <=> 4-Phospho-L-aspartate. ATP + L-Aspartate <=> ADP + 4-Phospho-L-aspartate (R00480, EC 2.7.2.4). Catalysed by aspartate kinase: yclM (Pan110_17450), lysC (Pan110_23880).
2. 4-Phospho-L-aspartate <=> L-Aspartate 4-semialdehyde. L-Aspartate 4-semialdehyde + Orthophosphate + NADP+ <=> 4-Phospho-L-aspartate + NADPH + H+ (R02291, EC 1.2.1.11). Catalysed by aspartate-semialdehyde dehydrogenase: asd (Pan110_21970).
3. L-Aspartate 4-semialdehyde <=> L-2,4-Diaminobutanoate. L-Glutamate + L-Aspartate 4-semialdehyde <=> 2-Oxoglutarate + L-2,4-Diaminobutanoate (R06977, EC 2.6.1.76). Catalysed by diaminobutyrate-2-oxoglutarate transaminase: ectB (Pan110_44230).
4. L-2,4-Diaminobutanoate <=> N(gamma)-Acetyldiaminobutyrate. L-2,4-Diaminobutanoate + Acetyl-CoA <=> N(gamma)-Acetyldiaminobutyrate + CoA (R06978, EC 2.3.1.178). Catalysed by L-2,4-diaminobutyric acid acetyltransferase: ectA (Pan110_44220).
5. N(gamma)-Acetyldiaminobutyrate <=> Ectoine. N(gamma)-Acetyldiaminobutyrate <=> H2O + Ectoine (R06979, EC 4.2.1.108). Catalysed by L-ectoine synthase: ectC (Pan110_44240).

Assimilatory sulfate reduction, sulfate => H2S (module M00176, complete in this genome):
1. Sulfate <=> Adenylyl sulfate. ATP + Sulfate <=> Diphosphate + Adenylyl sulfate (R00529, EC 2.7.7.4). Catalysed by sulfate adenylyltransferase: sat (Pan110_33400).
2. Adenylyl sulfate <=> 3'-Phosphoadenylyl sulfate. ATP + Adenylyl sulfate <=> ADP + 3'-Phosphoadenylyl sulfate (R00509, EC 2.7.1.25). Catalysed by adenylylsulfate kinase: cysC (Pan110_45410).
3. 3'-Phosphoadenylyl sulfate <=> Sulfite. Thioredoxin + 3'-Phosphoadenylyl sulfate <=> Thioredoxin disulfide + Sulfite + Adenosine 3',5'-bisphosphate (R02021, EC 1.8.4.8). Catalysed by phosphoadenosine phosphosulfate reductase: cysH (Pan110_39080).
4. Sulfite <=> Hydrogen sulfide. Hydrogen sulfide + 6 Oxidized ferredoxin + 3 H2O <=> Sulfite + 6 Reduced ferredoxin + 6 H+ (R00859, EC 1.8.7.1). Catalysed by sulfite reductase (ferredoxin): sir (Pan110_38940).

Phosphate acetyltransferase-acetate kinase pathway, acetyl-CoA => acetate (module M00579, complete in this genome):
1. Acetyl-CoA <=> Acetyl phosphate. Acetyl-CoA + Orthophosphate <=> CoA + Acetyl phosphate (R00230, EC 2.3.1.8). Catalysed by putative phosphotransacetylase: pduL (Pan110_52620).
2. Acetyl phosphate <=> Acetate. ATP + Acetate <=> ADP + Acetyl phosphate (R00315, EC 2.7.2.1). Catalysed by acetate kinase: ackA (Pan110_52590).

Reductive citrate cycle (Arnon-Buchanan cycle) (module M00173, partly present):
1. Acetyl-CoA <=> Pyruvate. 2 Reduced ferredoxin + Acetyl-CoA + CO2 + 2 H+ <=> 2 Oxidized ferredoxin + Pyruvate + CoA (R01196, EC 1.2.7.11). Catalysed by 2-oxoglutarate/2-oxoacid ferredoxin oxidoreductase subunit alpha: korA (Pan110_54450); 2-oxoglutarate/2-oxoacid ferredoxin oxidoreductase subunit beta: korB (Pan110_54440).
2. Pyruvate <=> Phosphoenolpyruvate. ATP + Pyruvate + H2O <=> AMP + Phosphoenolpyruvate + Orthophosphate (R00199, EC 2.7.9.2). Catalysed by pyruvate, water dikinase: ppsA_1 (Pan110_23230), ppsA_2 (Pan110_37560). Alternatively: ATP + Pyruvate + Orthophosphate <=> AMP + Phosphoenolpyruvate + Diphosphate (R00206, EC 2.7.9.1). Catalysed by pyruvate, orthophosphate dikinase: ppdK (Pan110_11370).
3. Phosphoenolpyruvate <=> Oxaloacetate. Reaction R00345. No gene is listed for this step.
* Alternative to steps 2-3: Pyruvate <=> Oxaloacetate. ATP + Pyruvate + HCO3- <=> ADP + Orthophosphate + Oxaloacetate (R00344, EC 6.4.1.1). Catalysed by pyruvate carboxylase: cfiB (Pan110_45690).
4. Oxaloacetate <=> (S)-Malate. (S)-Malate + NAD+ <=> Oxaloacetate + NADH + H+ (R00342, EC 1.1.1.37). Catalysed by malate dehydrogenase: mdh (Pan110_34780).
5. (S)-Malate <=> Fumarate. (S)-Malate <=> Fumarate + H2O (R01082, EC 4.2.1.2). Catalysed by fumarate hydratase, class II: fumC (Pan110_02800).
6. Fumarate <=> Succinate. Quinone + Succinate <=> Hydroquinone + Fumarate (R02164, EC 1.3.5.1). Catalysed by succinate dehydrogenase flavoprotein subunit: frdA (Pan110_12530); succinate dehydrogenase iron-sulfur subunit: frdB (Pan110_12540).
7. Succinate <=> Succinyl-CoA. ATP + Succinate + CoA <=> ADP + Orthophosphate + Succinyl-CoA (R00405, EC 6.2.1.5). Catalysed by succinyl-CoA synthetase alpha subunit: sucD_1 (Pan110_13180); succinyl-CoA synthetase beta subunit: sucC (Pan110_13170).
8. Succinyl-CoA <=> 2-Oxoglutarate. 2 Reduced ferredoxin + Succinyl-CoA + CO2 + 2 H+ <=> 2 Oxidized ferredoxin + 2-Oxoglutarate + CoA (R01197, EC 1.2.7.11, 1.2.7.3). Catalysed by 2-oxoglutarate/2-oxoacid ferredoxin oxidoreductase subunit alpha: korA; 2-oxoglutarate/2-oxoacid ferredoxin oxidoreductase subunit beta: korB.
9. 2-Oxoglutarate <=> Isocitrate. Reaction R00267. No gene is listed for this step.
10. Isocitrate <=> cis-Aconitate. Isocitrate <=> cis-Aconitate + H2O (R01900, EC 4.2.1.3). Catalysed by aconitate hydratase: acn (Pan110_11990).
11. cis-Aconitate <=> Citrate. Citrate <=> cis-Aconitate + H2O (R01325, EC 4.2.1.3). Catalysed by aconitate hydratase: acn.
12. Citrate <=> (3S)-Citryl-CoA. Reaction R01322. No gene is listed for this step.
13. (3S)-Citryl-CoA <=> Oxaloacetate + Acetyl-CoA. Reaction R00354. No gene is listed for this step.

Reductive pentose phosphate cycle (Calvin cycle) (module M00165, partly present):
1. CO2 + D-Ribulose 1,5-bisphosphate <=> 3-Phospho-D-glycerate. Reaction R00024. No gene is listed for this step.
2. 3-Phospho-D-glycerate <=> 3-Phospho-D-glyceroyl phosphate. ATP + 3-Phospho-D-glycerate <=> ADP + 3-Phospho-D-glyceroyl phosphate (R01512, EC 2.7.2.3). Catalysed by phosphoglycerate kinase: pgk (Pan110_05520).
3. 3-Phospho-D-glyceroyl phosphate <=> D-Glyceraldehyde 3-phosphate. D-Glyceraldehyde 3-phosphate + Orthophosphate + NAD+ <=> 3-Phospho-D-glyceroyl phosphate + NADH + H+ (R01061, EC 1.2.1.12). Catalysed by glyceraldehyde 3-phosphate dehydrogenase (phosphorylating): gapA (Pan110_24620).
4. D-Glyceraldehyde 3-phosphate <=> Glycerone phosphate (R01015, EC 5.3.1.1). Catalysed by triosephosphate isomerase (TIM): Pan110_20290.
5. D-Glyceraldehyde 3-phosphate + Glycerone phosphate <=> D-Fructose 1,6-bisphosphate. D-Fructose 1,6-bisphosphate <=> Glycerone phosphate + D-Glyceraldehyde 3-phosphate (R01068, EC 4.1.2.13). Catalysed by fructose-bisphosphate aldolase, class I: fda (Pan110_40930); fructose-bisphosphate aldolase, class II: fba (Pan110_10200).
6. D-Fructose 1,6-bisphosphate <=> D-Fructose 6-phosphate. Reaction R00762. No gene is listed for this step.
7. D-Fructose 6-phosphate + D-Glyceraldehyde 3-phosphate <=> D-Erythrose 4-phosphate + D-Xylulose 5-phosphate. Reaction R01067 (dxs_2, tktA), as in step 8 of module M00004.
8. D-Erythrose 4-phosphate + Glycerone phosphate <=> Sedoheptulose 1,7-bisphosphate. Sedoheptulose 1,7-bisphosphate <=> Glycerone phosphate + D-Erythrose 4-phosphate (R01829, EC 4.1.2.13). Catalysed by fructose-bisphosphate aldolase, class I: fda; fructose-bisphosphate aldolase, class II: fba.
9. From the product of step 7: D-Erythrose 4-phosphate + D-Fructose 6-phosphate <=> Sedoheptulose 7-phosphate + D-Glyceraldehyde 3-phosphate. Reaction R08575 (tal_1), as in step 7 of module M00004.
10. From the product of step 8: Sedoheptulose 1,7-bisphosphate <=> Sedoheptulose 7-phosphate. Reaction R01845. No gene is listed for this step.
11. Sedoheptulose 7-phosphate + D-Glyceraldehyde 3-phosphate <=> D-Ribose 5-phosphate + D-Xylulose 5-phosphate. Reaction R01641 (dxs_2, tktA), as in step 6 of module M00004.
12. D-Ribose 5-phosphate <=> D-Ribulose 5-phosphate. Reaction R01056 (rpiB_1, rpiB_2), as in step 5 of module M00004.
13. From the product of step 11: D-Xylulose 5-phosphate <=> D-Ribulose 5-phosphate. Reaction R01529 (rpe), as in step 4 of module M00004.
14. D-Ribulose 5-phosphate <=> D-Ribulose 1,5-bisphosphate. Reaction R01523. No gene is listed for this step.

Formaldehyde assimilation, serine pathway (module M00346, partly present):
1. Glycine <=> L-Serine. 5,10-Methylenetetrahydrofolate + Glycine + H2O <=> Tetrahydrofolate + L-Serine (R00945, EC 2.1.2.1). Catalysed by glycine hydroxymethyltransferase: glyA (Pan110_21850).
2. L-Serine <=> Hydroxypyruvate. L-Serine + Glyoxylate <=> Hydroxypyruvate + Glycine (R00588, EC 2.6.1.45). Catalysed by alanine-glyoxylate transaminase / serine-glyoxylate transaminase / serine-pyruvate transaminase: pucG (Pan110_49010).
3. Hydroxypyruvate <=> D-Glycerate. Reaction R01388. No gene is listed for this step.
4. D-Glycerate <=> 2-Phospho-D-glycerate. D-Glycerate + ATP <=> 2-Phospho-D-glycerate + ADP (R08572, EC 2.7.1.165). Catalysed by glycerate 2-kinase: ttuD (Pan110_10130).
5. 2-Phospho-D-glycerate <=> Phosphoenolpyruvate. 2-Phospho-D-glycerate <=> Phosphoenolpyruvate + H2O (R00658, EC 4.2.1.11). Catalysed by enolase 1/2/3: eno_1 (Pan110_32910), eno_2 (Pan110_60100).
6. Phosphoenolpyruvate <=> Oxaloacetate. Reaction R00345. No gene is listed for this step.
7. Oxaloacetate <=> (S)-Malate. Reaction R00342 (mdh), as in step 4 of module M00173.
8. (S)-Malate <=> L-Malyl-CoA. Reaction R01256. No gene is listed for this step.
9. L-Malyl-CoA <=> Glyoxylate. Reaction R00473. No gene is listed for this step.
10. Glyoxylate <=> Glycine. Reaction R00588 (pucG), as in step 2 of module M00346.

Semi-phosphorylative Entner-Doudoroff pathway, gluconate => glycerate-3P (module M00308, partly present):
1. D-Gluconic acid <=> 2-Dehydro-3-deoxy-D-gluconate. Reaction R01538. No gene is listed for this step.
2. 2-Dehydro-3-deoxy-D-gluconate <=> 2-Dehydro-3-deoxy-6-phospho-D-gluconate. ATP + 2-Dehydro-3-deoxy-D-gluconate <=> ADP + 2-Dehydro-3-deoxy-6-phospho-D-gluconate (R01541, EC 2.7.1.45). Catalysed by 2-dehydro-3-deoxygluconokinase: kdgK_2 (Pan110_58390).
3. 2-Dehydro-3-deoxy-6-phospho-D-gluconate <=> D-Glyceraldehyde 3-phosphate + Pyruvate (R05605, EC 4.1.2.14). Catalysed by 2-dehydro-3-deoxyphosphogluconate aldolase / (4S)-4-hydroxy-2-oxoglutarate aldolase: kdgA (Pan110_23950).
4. D-Glyceraldehyde 3-phosphate <=> 3-Phospho-D-glyceroyl phosphate. Reaction R01061 (gapA), as in step 3 of module M00165.
5. 3-Phospho-D-glyceroyl phosphate <=> 3-Phospho-D-glycerate. Reaction R01512 (pgk), as in step 2 of module M00165.

Formaldehyde assimilation, ribulose monophosphate pathway (module M00345, partly present):
1. D-Ribulose 5-phosphate + Formaldehyde <=> D-arabino-Hex-3-ulose 6-phosphate (R05338, EC 4.1.2.43). Catalysed by 3-hexulose-6-phosphate synthase: hxlA (Pan110_58500).
2. D-arabino-Hex-3-ulose 6-phosphate <=> D-Fructose 6-phosphate. Reaction R05339. No gene is listed for this step.
3. D-Fructose 6-phosphate <=> D-Fructose 1,6-bisphosphate. ATP + D-Fructose 6-phosphate <=> ADP + D-Fructose 1,6-bisphosphate (R00756, EC 2.7.1.11). Catalysed by ATP-dependent phosphofructokinase / diphosphate-dependent phosphofructokinase: pfp (Pan110_04030), pfkA1_1 (Pan110_22450), pfkA1_2 (Pan110_28990).
4. D-Fructose 1,6-bisphosphate <=> D-Glyceraldehyde 3-phosphate. Reaction R01068 (fda, fba), as in step 5 of module M00165.

Dissimilatory nitrate reduction, nitrate => ammonia (module M00530, partly present):
1. Nitrate => Nitrite. Reaction R00798 or R09497 or R03071. No gene is listed for this step.
2. Nitrite <=> Ammonia. Ammonia + 3 NAD+ + 2 H2O <=> Nitrite + 3 NADH + 3 H+ (R00787, EC 1.7.1.15). Catalysed by nitrite reductase (NADH) large subunit: nasD (Pan110_28890). Alternatively: Ammonia + 2 H2O + 6 Ferricytochrome c <=> Nitrite + 6 Ferrocytochrome c + 6 H+ (R05712, EC 1.7.2.2). Catalysed by nitrite reductase (cytochrome c-552): nrfA (Pan110_52160); cytochrome c nitrite reductase small subunit: nrfH (Pan110_52150).

Further reactions:
* Acetyl-CoA <=> Malonyl-CoA. ATP + Acetyl-CoA + HCO3- <=> ADP + Orthophosphate + Malonyl-CoA (R00742, EC 6.4.1.2). Catalysed by acetyl-CoA carboxylase, biotin carboxylase subunit: accC (Pan110_04020); acetyl-CoA carboxylase carboxyl transferase subunit alpha: accA (Pan110_21080); acetyl-CoA carboxylase carboxyl transferase subunit beta: accD (Pan110_24590); acetyl-CoA carboxylase biotin carboxyl carrier protein: accB (Pan110_04010).
* Propenoyl-CoA <=> Propanoyl-CoA. Propanoyl-CoA + NADP+ <=> Propenoyl-CoA + NADPH + H+ (R00919, EC 1.3.1.-). Catalysed by acrylyl-CoA reductase (NADPH): acuI (Pan110_06130).
* Acetoacetyl-CoA <=> Acetyl-CoA. 2 Acetyl-CoA <=> CoA + Acetoacetyl-CoA (R00238, EC 2.3.1.9). Catalysed by acetyl-CoA C-acetyltransferase: thlA (Pan110_35120).
* Oxaloacetate + Acetyl-CoA <=> Citrate. Citrate + CoA <=> Acetyl-CoA + H2O + Oxaloacetate (R00351, EC 2.3.3.1, 2.3.3.5). Catalysed by citrate synthase: citZ_1 (Pan110_47540), citZ_2 (Pan110_55570).
* 2-Oxoglutarate <=> L-Glutamate. L-Glutamate + NADP+ + H2O <=> 2-Oxoglutarate + Ammonia + NADPH + H+ (R00248, EC 1.4.1.13, 1.4.1.3). Catalysed by glutamate dehydrogenase (NAD(P)+): gdhA_1 (Pan110_12730), gdhA_2 (Pan110_16020); glutamate synthase (NADPH) large chain: gltB_1 (Pan110_09380); glutamate synthase (NADPH) small chain: gltB_2 (Pan110_09390).
* (S)-2-Hydroxyglutarate <=> 2-Oxoglutarate. (S)-2-Hydroxyglutarate + Quinone <=> 2-Oxoglutarate + Hydroquinone (R12217, EC 1.1.5.13). Catalysed by (S)-2-hydroxyglutarate dehydrogenase: lhgO (Pan110_41180).
* L-2-Aminoadipate 6-semialdehyde <=> L-2-Aminoadipate (R13037). Catalysed by L-aminoadipate-semialdehyde dehydrogenase: gabD_2 (Pan110_15100).
* trans-Cinnamate <=> cis-3-(3-Carboxyethenyl)-3,5-cyclohexadiene-1,2-diol. trans-Cinnamate + Oxygen + NADH + H+ <=> cis-3-(3-Carboxyethenyl)-3,5-cyclohexadiene-1,2-diol + NAD+ (R06783, EC 1.14.12.19). Catalysed by 3-phenylpropionate/trans-cinnamate dioxygenase ferredoxin component: hcaC_2 (Pan110_11560).
* Phenylacetic acid <=> Phenylacetyl-CoA. ATP + Phenylacetic acid + CoA <=> AMP + Diphosphate + Phenylacetyl-CoA (R02539, EC 6.2.1.30). Catalysed by phenylacetate-CoA ligase: paaK (Pan110_55650).
* CO2 <=> Formylmethanofuran. Formylmethanofuran + 2 Oxidized ferredoxin + H2O <=> Methanofuran + 2 Reduced ferredoxin + CO2 + 2 H+ (R03015, EC 1.2.7.12). Catalysed by formylmethanofuran dehydrogenase subunit A: fhcA (Pan110_37150); formylmethanofuran dehydrogenase subunit B: fhcB (Pan110_26670); formylmethanofuran dehydrogenase subunit C: fhcC (Pan110_20010).
* Formylmethanofuran <=> 5-Formyl-5,6,7,8-tetrahydromethanopterin. Formylmethanofuran + 5,6,7,8-Tetrahydromethanopterin <=> Methanofuran + 5-Formyl-5,6,7,8-tetrahydromethanopterin (R03390, EC 2.3.1.101). Catalysed by formylmethanofuran--tetrahydromethanopterin N-formyltransferase: fhcD (Pan110_38360).
* 5-Formyl-5,6,7,8-tetrahydromethanopterin <=> 5,10-Methenyltetrahydromethanopterin. 5,10-Methenyltetrahydromethanopterin + H2O <=> 5-Formyl-5,6,7,8-tetrahydromethanopterin + H+ (R03464, EC 3.5.4.27). Catalysed by methenyltetrahydromethanopterin cyclohydrolase: mch (Pan110_11880).
* Acetate <=> Acetyl-CoA. ATP + Acetate + CoA <=> AMP + Diphosphate + Acetyl-CoA (R00235, EC 6.2.1.1). Catalysed by acetyl-CoA synthetase: acsA (Pan110_01420), acs (Pan110_35130).
* Formate + Tetrahydrofolate <=> 10-Formyltetrahydrofolate. Tetrahydrofolate + Formate + ATP <=> ADP + Orthophosphate + 10-Formyltetrahydrofolate (R00943, EC 6.3.4.3). Catalysed by formate--tetrahydrofolate ligase: fhs (Pan110_49230).
* 10-Formyltetrahydrofolate <=> 5,10-Methenyltetrahydrofolate. 5,10-Methenyltetrahydrofolate + H2O <=> 10-Formyltetrahydrofolate + H+ (R01655, EC 3.5.4.9). Catalysed by methylenetetrahydrofolate dehydrogenase (NADP+) / methenyltetrahydrofolate cyclohydrolase: folD (Pan110_38920).
* 5,10-Methenyltetrahydrofolate <=> 5,10-Methylenetetrahydrofolate. 5,10-Methylenetetrahydrofolate + NADP+ <=> 5,10-Methenyltetrahydrofolate + NADPH (R01220, EC 1.5.1.5). Catalysed by methylenetetrahydrofolate/methylenetetrahydromethanopterin dehydrogenase (NADP+): mtdA (Pan110_10790); methylenetetrahydrofolate dehydrogenase (NADP+) / methenyltetrahydrofolate cyclohydrolase: folD.
* 5,10-Methylenetetrahydrofolate <=> 5-Methyltetrahydrofolate. 5-Methyltetrahydrofolate + NAD+ <=> 5,10-Methylenetetrahydrofolate + NADH + H+ (R07168, EC 1.5.1.54). Catalysed by methylenetetrahydrofolate reductase (NADH): metF (Pan110_61820).
* (2R)-O-Phospho-3-sulfolactate <=> (2R)-3-Sulfolactate. (2R)-O-Phospho-3-sulfolactate + H2O <=> (2R)-3-Sulfolactate + Orthophosphate (R05789, EC 3.1.3.71). Catalysed by 2-phosphosulfolactate phosphatase: comB (Pan110_21990).
* (2R)-3-Sulfolactate <=> 3-Sulfopyruvate. (2R)-3-Sulfolactate + NAD+ <=> 3-Sulfopyruvate + NADH + H+ (R07136, EC 1.1.1.37). Catalysed by malate dehydrogenase: mdh.
* D-Galactonate <=> 2-Dehydro-3-deoxy-D-galactonate. D-Galactonate <=> 2-Dehydro-3-deoxy-D-galactonate + H2O (R03033, EC 4.2.1.6). Catalysed by galactonate dehydratase: dgoD_1 (Pan110_21870).
* L-Xylulose 5-phosphate <=> L-Ribulose 5-phosphate. L-Ribulose 5-phosphate <=> L-Xylulose 5-phosphate (R03244, EC 5.1.3.22). Catalysed by L-ribulose-5-phosphate 3-epimerase: asbF (Pan110_05800), Pan110_26660, Pan110_36190, Pan110_43640, ulaE (Pan110_55400).
* D-Galacturonate <=> D-Tagaturonate (R01983, EC 5.3.1.12). Catalysed by glucuronate isomerase: uxaC (Pan110_11680).
* Oxaloacetate <=> Phosphoenolpyruvate. ATP + Oxaloacetate <=> ADP + Phosphoenolpyruvate + CO2 (R00341, EC 4.1.1.49). Catalysed by phosphoenolpyruvate carboxykinase (ATP): pckA (Pan110_20040).
* N(alpha)-Acetyl-L-2,4-diaminobutyrate <=> L-2,4-Diaminobutanoate. N(alpha)-Acetyl-L-2,4-diaminobutyrate + H2O <=> L-2,4-Diaminobutanoate + Acetate (R09801, EC 3.5.1.125). Catalysed by N2-acetyl-L-2,4-diaminobutanoate deacetylase: Pan110_14140.
* Thiosulfate <=> Tetrathionate. 2 Thiosulfate + 2 Ferricytochrome c <=> Tetrathionate + 2 Ferrocytochrome c (R00029, EC 1.8.2.2). Catalysed by thiosulfate dehydrogenase: Pan110_30010.
* (Z)-But-2-ene-1,2,3-tricarboxylate <=> (2S,3R)-3-Hydroxybutane-1,2,3-tricarboxylate. (2S,3R)-3-Hydroxybutane-1,2,3-tricarboxylate <=> (Z)-But-2-ene-1,2,3-tricarboxylate + H2O (R04425, EC 4.2.1.99). Catalysed by aconitate hydratase A / 2-methylisocitrate dehydratase: acn.
* D-Galacturonate <=> L-Galactonate. L-Galactonate + NADP+ <=> D-Galacturonate + NADPH + H+ (R07676, EC 1.1.1.-). Catalysed by D-galacturonate reductase: ydgJ_1 (Pan110_10530).
* Acetaldehyde <=> Acetate. Acetaldehyde + NAD+ + H2O <=> Acetate + NADH + H+ (R00710, EC 1.2.1.3). Catalysed by aldehyde dehydrogenase (NAD+): betB_2 (Pan110_30510), feaB (Pan110_37960).
* Glycolate <=> Glyoxylate. Glycolate + Oxygen <=> Glyoxylate + Hydrogen peroxide (R00475, EC 1.1.3.15). Catalysed by glycolate dehydrogenase FAD-linked subunit: Pan110_22610; glycolate dehydrogenase FAD-binding subunit: Pan110_22600; glycolate dehydrogenase iron-sulfur subunit: lutA_2 (Pan110_22590).
* Glycolate <=> Glyoxylate. Glycolate + Acceptor <=> Glyoxylate + Reduced acceptor (R00476, EC 1.1.99.14). Catalysed by glycolate dehydrogenase FAD-linked subunit: Pan110_22610; glycolate dehydrogenase FAD-binding subunit: Pan110_22600; glycolate dehydrogenase iron-sulfur subunit: lutA_2.
* Pyruvate <=> Phosphoenolpyruvate. ATP + Pyruvate <=> ADP + Phosphoenolpyruvate (R00200, EC 2.7.1.40). Catalysed by pyruvate kinase: pyk_1 (Pan110_26990), pyk_2 (Pan110_60310).
* Phosphonoacetaldehyde <=> Acetaldehyde. Phosphonoacetaldehyde + H2O <=> Acetaldehyde + Orthophosphate (R00747, EC 3.11.1.1). Catalysed by phosphonoacetaldehyde hydrolase: phnX (Pan110_01640).
* Pyruvate <=> Acetyl-CoA. Pyruvate + CoA + NAD+ <=> Acetyl-CoA + CO2 + NADH + H+ (R00209, EC 1.2.1.104). Catalysed by pyruvate dehydrogenase E1 component: aceE (Pan110_34730); dihydrolipoyl dehydrogenase: lpdA (Pan110_34750), lpd (Pan110_43010); pyruvate dehydrogenase E2 component (dihydrolipoyllysine-residue acetyltransferase): aceF (Pan110_34740).
* Pyruvate + Succinate semialdehyde <=> 2,4-Dihydroxyhept-2-enedioate. Succinate semialdehyde + Pyruvate <=> 2,4-Dihydroxyhept-2-enedioate (R01647, EC 4.1.2.52). Catalysed by 4-hydroxy-2-oxoheptanedioate aldolase: garL_1 (Pan110_06140), hpcH (Pan110_43360).
* L-Glutamate <=> L-Glutamine. 2 L-Glutamate + NADP+ <=> L-Glutamine + 2-Oxoglutarate + NADPH + H+ (R00114, EC 1.4.1.13). Catalysed by glutamate synthase (NADPH) large chain: gltB_1; glutamate synthase (NADPH) small chain: gltB_2.
* L-Glutamate <=> 2-Oxoglutarate. L-Glutamate + NAD+ + H2O <=> 2-Oxoglutarate + Ammonia + NADH + H+ (R00243, EC 1.4.1.3). Catalysed by glutamate dehydrogenase (NAD(P)+): gdhA_1, gdhA_2.
